One subsystem of Path2Models BMID000000141015, a genome-scale metabolic model of Shewanella sp. (strain MR-4): 5 reactions and 9 genes.
The model assigns no subsystems; reactions are grouped by the KEGG pathway of their KEGG reaction, so a group may be only a fragment of its pathway. Arrows are two-way because the pipeline did not curate directions.

1. 5,10-Methylenetetrahydrofolate:glycine hydroxymethyltransferase, EC 2.1.2.1
   (6R)-5,10-methylenetetrahydrofolate + H2O + glycine <-> L-serine + (6S)-5,6,7,8-tetrahydrofolate  (intracellular)
   Genes: Shewmr4_1094 or Shewmr4_3331 or MetaCyc_GI2N_1135_MONOMER
   KEGG R00945

2. (5-Glutamyl)-peptide:amino-acid 5-glutamyltransferase, EC 2.3.2.2
   H2O + gamma-Glutamyl-beta-cyanoalanine <-> H(+) + 3-cyano-L-alaninate + L-glutamate  (intracellular)
   Genes: Shewmr4_2297 or Shewmr4_3344
   KEGG R03970

3. gamma-Glutamyl-beta-aminopropiononitrile amidohydrolase, EC 2.3.2.2
   H2O + gamma-glutamyl-beta-aminopropiononitrile <-> β-aminopropionitrile + L-glutamate  (intracellular)
   Genes: Shewmr4_2297 or Shewmr4_3344
   KEGG R03971

4. L-Asparagine amidohydrolase, EC 3.5.1.1, 3.5.1.38, 3.5.5.4
   NH4(+) + L-aspartate(1-) <-> L-asparagine zwitterion + H2O  (intracellular)
   Genes: Shewmr4_1908 or Shewmr4_2384 or MetaCyc_GI2N_1994_MONOMER
   KEGG R00485

5. L-aspartate:ammonia ligase (AMP-forming), EC 6.3.1.1, 6.3.5.4
   H(+) + diphosphate(3-) + AMP + L-asparagine zwitterion <-> NH4(+) + ATP + L-aspartate(1-)  (intracellular)
   Genes: Shewmr4_1908 or Shewmr4_2384 or MetaCyc_GI2N_2495_MONOMER
   KEGG R00483

Genes: Shewmr4_1908, Shewmr4_2384, MetaCyc_GI2N_1994_MONOMER, Shewmr4_1094, Shewmr4_3331, MetaCyc_GI2N_1135_MONOMER, Shewmr4_2297, Shewmr4_3344, MetaCyc_GI2N_2495_MONOMER

Subsystem: Cyanoamino acid metabolism